# Thiamine metabolism - Staphylococcus xylosus HKUOPL8
KEGG pathway sxy00730
Organism: Staphylococcus xylosus HKUOPL8 (Prokaryotes > Bacteria > Bacilli > Staphylococcus)
Derived from the reference map by orthology, which does not show that the pathway is active here.
Class: Metabolism > Metabolism of cofactors and vitamins

Thiamine salvage pathway, HMP/HET => TMP (module M00899, complete in this genome):
(1) 5-(2-Hydroxyethyl)-4-methylthiazole => 4-Methyl-5-(2-phosphooxyethyl)thiazole. ATP + 5-(2-Hydroxyethyl)-4-methylthiazole <=> ADP + 4-Methyl-5-(2-phosphooxyethyl)thiazole (R04448, EC 2.7.1.50). Catalysed by hydroxyethylthiazole kinase: BE24_07935.
(2) New starting compound: 4-Amino-5-hydroxymethyl-2-methylpyrimidine => 4-Amino-2-methyl-5-(phosphooxymethyl)pyrimidine. ATP + 4-Amino-5-hydroxymethyl-2-methylpyrimidine <=> ADP + 4-Amino-2-methyl-5-(phosphooxymethyl)pyrimidine (R03471, EC 2.7.1.49). Catalysed by hydroxymethylpyrimidine/phosphomethylpyrimidine kinase: BE24_07940.
(3) 4-Amino-2-methyl-5-(phosphooxymethyl)pyrimidine => 4-Amino-5-hydroxymethyl-2-methylpyrimidine diphosphate. ATP + 4-Amino-2-methyl-5-(phosphooxymethyl)pyrimidine <=> ADP + 4-Amino-5-hydroxymethyl-2-methylpyrimidine diphosphate (R04509, EC 2.7.4.7). Catalysed by hydroxymethylpyrimidine/phosphomethylpyrimidine kinase: BE24_07940.
(4) 4-Amino-5-hydroxymethyl-2-methylpyrimidine diphosphate + 4-Methyl-5-(2-phosphooxyethyl)thiazole => Thiamin monophosphate. 4-Amino-5-hydroxymethyl-2-methylpyrimidine diphosphate + 4-Methyl-5-(2-phosphooxyethyl)thiazole <=> Diphosphate + Thiamin monophosphate (R03223, EC 2.5.1.3). Catalysed by thiamine-phosphate pyrophosphorylase: thiE (BE24_07930).

Thiamine biosynthesis, prokaryotes, AIR (+ DXP/tyrosine) => TMP/TPP (module M00127, partly present):
(1) Sulfur-carrier protein => Adenylyl-[sulfur-carrier protein]. Sulfur-carrier protein + ATP <=> Adenylyl-[sulfur-carrier protein] + Diphosphate (R07459, EC 2.7.7.73). Catalysed by sulfur carrier protein ThiS adenylyltransferase: BE24_11320.
(2) Adenylyl-[sulfur-carrier protein] => Thiocarboxy-[sulfur-carrier protein]. [Enzyme]-S-sulfanylcysteine + Adenylyl-[sulfur-carrier protein] + Reduced acceptor <=> AMP + Thiocarboxy-[sulfur-carrier protein] + [Enzyme]-cysteine + Acceptor (R07461, EC 2.8.1.4). Catalysed by tRNA uracil 4-sulfurtransferase: BE24_06230.
(3) New starting compound: L-Tyrosine => Iminoglycine. Reaction R10246. No gene is listed for this step.
(4) 1-Deoxy-D-xylulose 5-phosphate + Iminoglycine + Thiocarboxy-[sulfur-carrier protein] => 2-[(2R,5Z)-2-Carboxy-4-methylthiazol-5(2H)-ylidene]ethyl phosphate. 1-Deoxy-D-xylulose 5-phosphate + Iminoglycine + Thiocarboxy-[sulfur-carrier protein] <=> 2-[(2R,5Z)-2-Carboxy-4-methylthiazol-5(2H)-ylidene]ethyl phosphate + Sulfur-carrier protein + 2 H2O (R10247, EC 2.8.1.10). Catalysed by thiazole synthase: BE24_11325.
(5) 2-[(2R,5Z)-2-Carboxy-4-methylthiazol-5(2H)-ylidene]ethyl phosphate <=> 2-(2-Carboxy-4-methylthiazol-5-yl)ethyl phosphate (R09977, EC 5.3.99.10). Catalysed by thiazole tautomerase (transcriptional regulator TenI): BE24_11340.
(6) New starting compound: Aminoimidazole ribotide => 4-Amino-2-methyl-5-(phosphooxymethyl)pyrimidine. Reaction R03472. No gene is listed for this step.
(7) 4-Amino-2-methyl-5-(phosphooxymethyl)pyrimidine => 4-Amino-5-hydroxymethyl-2-methylpyrimidine diphosphate. Reaction R04509 (BE24_07940), as in step 3 of module M00899.
(8) 4-Amino-5-hydroxymethyl-2-methylpyrimidine diphosphate + 2-(2-Carboxy-4-methylthiazol-5-yl)ethyl phosphate => Thiamin monophosphate. 4-Amino-5-hydroxymethyl-2-methylpyrimidine diphosphate + 2-(2-Carboxy-4-methylthiazol-5-yl)ethyl phosphate <=> Thiamin monophosphate + Diphosphate + CO2 (R10712, EC 2.5.1.3). Catalysed by thiamine-phosphate pyrophosphorylase: thiE.
(9) Thiamin monophosphate => Thiamin diphosphate. Reaction R00617. No gene is listed for this step.

Further reactions:
- Thiamin monophosphate => Thiamine. Thiamin monophosphate + H2O <=> Thiamine + Orthophosphate (R02135, EC 3.1.3.1, 3.1.3.100). Catalysed by alkaline phosphatase: BE24_09020; ribosome biogenesis GTPase / thiamine phosphate phosphatase: BE24_03360.
- Thiamine => Thiamin diphosphate. ATP + Thiamine <=> AMP + Thiamin diphosphate (R00619, EC 2.7.6.2). Catalysed by thiamine pyrophosphokinase: BE24_03370.
- Thiamin diphosphate => Thiamin monophosphate. Thiamin diphosphate + H2O <=> Thiamin monophosphate + Orthophosphate (R00615, EC 3.6.1.-). Catalysed by ribosome biogenesis GTPase / thiamine phosphate phosphatase: BE24_03360.
- Thiamin diphosphate => Thiamin triphosphate. Thiamin diphosphate + ADP <=> Thiamin triphosphate + AMP (R11319, EC 2.7.4.3). Catalysed by adenylate kinase: BE24_08565.
- Thiamine => 4-Amino-5-hydroxymethyl-2-methylpyrimidine + 5-(2-Hydroxyethyl)-4-methylthiazole. Thiamine + H2O <=> 4-Amino-5-hydroxymethyl-2-methylpyrimidine + 5-(2-Hydroxyethyl)-4-methylthiazole + H+ (R02133, EC 3.5.99.2). Catalysed by thiaminase (transcriptional activator TenA): BE24_07945.
- 4-Amino-5-aminomethyl-2-methylpyrimidine => 4-Amino-5-hydroxymethyl-2-methylpyrimidine. 4-Amino-5-aminomethyl-2-methylpyrimidine + H2O <=> 4-Amino-5-hydroxymethyl-2-methylpyrimidine + Ammonia (R09993, EC 3.5.99.2). Catalysed by thiaminase (transcriptional activator TenA): BE24_07945.
- [Enzyme]-cysteine + L-Cysteine => [Enzyme]-S-sulfanylcysteine. [Enzyme]-cysteine + L-Cysteine <=> [Enzyme]-S-sulfanylcysteine + L-Alanine (R07460, EC 2.8.1.7). Catalysed by cysteine desulfurase: BE24_06235, BE24_05780.

Modules complete in this genome:
- Thiamine salvage pathway, HMP/HET => TMP (M00899)
